Cardiolipin Biosynthesis CL(i-13:0/18:2(9Z,11Z)/18:2(9Z,11Z)/i-15:0) (SMP0054947, PW055855)

Organism: Homo sapiens
Category: Disease

Steps:
1. NADH + Dihydroxyacetone phosphate + Hydrogen Ion => NAD + Glycerol 3-phosphate; enzyme: Glycerol-3-phosphate dehydrogenase [NAD(+)], cytoplasmic (GPD1)
2. Isotridecanoyl-CoA + Glycerol 3-phosphate => Coenzyme A + LPA(i-13:0/0:0); enzyme: Glycerol-3-phosphate acyltransferase 1, mitochondrial (GPAM)
3. LPA(i-13:0/0:0) + (9Z,11Z)-Octadecadienoyl-CoA => PA(i-13:0/18:2(9Z,11Z)) + Coenzyme A; enzyme: 1-acyl-sn-glycerol-3-phosphate acyltransferase epsilon (AGPAT5)
4. PA(i-13:0/18:2(9Z,11Z)) + Cytidine triphosphate => CDP-DG(i-13:0/18:2(9Z,11Z)) + Pyrophosphate; enzyme: Phosphatidate cytidylyltransferase 2 (CDS2); EC 2.7.7.41
5. CDP-DG(i-13:0/18:2(9Z,11Z)) + Glycerol 3-phosphate => Cytidine monophosphate + PGP(i-13:0/18:2(9Z,11Z)); enzyme: CDP-diacylglycerol--glycerol-3-phosphate 3-phosphatidyltransferase, mitochondrial (PGS1); EC 2.7.8.5
6. Water + PGP(i-13:0/18:2(9Z,11Z)) => PG(i-13:0/18:2(9Z,11Z)) + Phosphate; enzyme: Phosphatidylglycerophosphatase and protein-tyrosine phosphatase 1 (PTPMT1)
7. PG(i-13:0/18:2(9Z,11Z)) + CDP-DG(18:2(9Z,11Z)/i-15:0) => Cytidine monophosphate + CL(i-13:0/18:2(9Z,11Z)/18:2(9Z,11Z)/i-15:0); enzyme: Cardiolipin synthase (CRLS1)

Linked pathways:
Glycolysis via Dihydroxyacetone phosphate

Proteins:
Phosphatidate cytidylyltransferase 2 (CDS2, O95674); Cardiolipin synthase (CRLS1, Q9UJA2); CDP-diacylglycerol--glycerol-3-phosphate 3-phosphatidyltransferase, mitochondrial (PGS1, Q32NB8); Glycerol-3-phosphate acyltransferase 1, mitochondrial (GPAM, Q9HCL2); Glycerol-3-phosphate dehydrogenase [NAD(+)], cytoplasmic (GPD1, P21695); Phosphatidylglycerophosphatase and protein-tyrosine phosphatase 1 (PTPMT1, Q8WUK0); 1-acyl-sn-glycerol-3-phosphate acyltransferase epsilon (AGPAT5, Q9NUQ2)

Metabolites:
(9Z,11Z)-Octadecadienoyl-CoA; CDP-DG(18:2(9Z,11Z)/i-15:0); CDP-DG(i-13:0/18:2(9Z,11Z)); CL(i-13:0/18:2(9Z,11Z)/18:2(9Z,11Z)/i-15:0); Coenzyme A; Cytidine monophosphate; Cytidine triphosphate; Dihydroxyacetone phosphate; Glycerol 3-phosphate; Hydrogen Ion; Isotridecanoyl-CoA; LPA(i-13:0/0:0); NAD; NADH; PA(i-13:0/18:2(9Z,11Z)); PG(i-13:0/18:2(9Z,11Z)); PGP(i-13:0/18:2(9Z,11Z)); Phosphate; Pyrophosphate; Water

Description:
Cardiolipin (CL) is an important component of the inner mitochondrial membrane where it constitutes about 20% of the total lipid composition. It is essential for the optimal function of numerous enzymes that are involved in mitochondrial energy metabolism. (Wikipedia) Cardiolipin biosynthesis occurs mainly in the mitochondria, but there also exists an alternative synthesis route for CDP-diacylglycerol that takes place in the endoplasmic reticulum. This second route may supplement this pathway. All membrane-localized enzymes are coloured dark green in the image. First, dihydroxyacetone phosphate (or glycerone phosphate) from glycolysis is used by the cytosolic enzyme glycerol-3-phosphate dehydrogenase [NAD(+)] to synthesize sn-glycerol 3-phosphate. Second, the mitochondrial outer membrane enzyme glycerol-3-phosphate acyltransferase esterifies an acyl-group to the sn-1 position of sn-glycerol 3-phosphate to form 1-acyl-sn-glycerol 3-phosphate (lysophosphatidic acid or LPA). Third, the enzyme 1-acyl-sn-glycerol-3-phosphate acyltransferase converts LPA into phosphatidic acid (PA or 1,2-diacyl-sn-glycerol 3-phosphate) by esterifying an acyl-group to the sn-2 position of the glycerol backbone. PA is then transferred to the inner mitochondrial membrane to continue cardiolipin synthesis. Fourth, magnesium-dependent phosphatidate cytidylyltransferase catalyzes the conversion of PA into CDP-diacylglycerol. Fifth, CDP-diacylglycerol--glycerol-3-phosphate 3-phosphatidyltransferase synthesizes phosphatidylglycerophosphate (PGP). Sixth, phosphatidylglycerophosphatase and protein-tyrosine phosphatase dephosphorylates PGP to form phosphatidylglycerol (PG). Last, cardiolipin synthase catalyzes the synthesis of cardiolipin by transferring a phosphatidyl group from a second CDP-diacylglycerol to PG. It requires a divalent metal cation cofactor. Newly synthesized cardiolipins undergo remodeling, a process carried out by the enzyme tafazzin. A mutated tafazzin gene disrupts this post-synthetic remodeling and causes Barth syndrome (BTHS), an X-linked human disease (PMID: 16973164). BTHS patients seem to lack acyl specificity and consequently, many potential cardiolipin species can exist (PMID: 16226238).

References:
PMID 16678169, PMID 21173190, PMID 22409430, PMID 18238778, PMID 16460752, PMID 24549054, PMID 7772607, PMID 14702039, PMID 17974005